D-Alanine metabolism in Mycobacterium abscessus (strain ATCC 19977 / DSM 44196)
Subsystem of Path2Models BMID000000140460, a genome-scale metabolic model of Mycobacterium abscessus (strain ATCC 19977 / DSM 44196). It holds 2 reactions and 4 genes.
The model assigns no subsystems; reactions are grouped by the KEGG pathway of their KEGG reaction, so a group may be only a fragment of its pathway. Arrows are two-way because the pipeline did not curate directions.

1. D-alanine:D-alanine ligase (ADP-forming), EC 6.3.2.4
   H(+) + D-alanyl-D-alanine + ADP + phosphate <=> 2 D-alanine zwitterion + ATP  (intracellular)
   Genes: MAB_RS16650 or MetaCyc_GJTG_3300_MONOMER
   KEGG R01150

2. alanine racemase, EC 5.1.1.1
   D-alanine zwitterion <=> L-alanine zwitterion  (intracellular)
   Genes: alr or MetaCyc_GJTG_3755_MONOMER
   KEGG R00401